phaeogem Ectocarpus sp2 MALE: L-methionine biosynthesis I
Organism: Ectocarpus
4 reactions and 8 genes.

1. cystathionine gamma-synthase (O-SUCCHOMOSERLYASE-RXN)
   O-succinyl-L-homoserine + L-cysteine <-> L-cystathionine + succinate + H+  (cytosol)
   Genes: (Ecto_sp2_M_contig653_13448_1) or (Ecto_sp2_M_contig273_7513_1) or (Ecto_sp2_M_contig3495_9034_1)

2. Beta-cystathionase (CYSTATHIONINE-BETA-LYASE-RXN)
   L-cystathionine + H2O -> L-homocysteine + pyruvate + ammonium  (cytosol)
   Genes: (Ecto_sp2_M_contig69_13887_1) or (Ecto_sp2_M_contig1521_3463_1) or (Ecto_sp2_M_contig653_13448_1) or (Ecto_sp2_M_contig3771_9531_1)

3. 5-methyltetrahydropteroyltri-L-glutamate:L-homocysteine S-methyltransferase (HOMOCYSMET-RXN)
   5-methyltetrahydropteroyl tri-L-glutamate + L-homocysteine -> tetrahydropteroyl tri-L-glutamate + L-methionine  (cytosol)
   Genes: (Ecto_sp2_M_contig567_12330_1 and Ecto_sp2_M_contig567_12331_1) or (Ecto_sp2_M_contig567_12330_1) or (Ecto_sp2_M_contig567_12331_1)

4. 5-Methyltetrahydrofolate:L-homocysteine S-methyltransferase (HOMOCYSMETB12-RXN)
   a 5-methyltetrahydrofolate + L-homocysteine -> L-methionine + a tetrahydrofolate  (cytosol)
   Genes: Ecto_sp2_M_contig567_12330_1 and Ecto_sp2_M_contig567_12331_1

Genes: Ecto_sp2_M_contig69_13887_1, Ecto_sp2_M_contig1521_3463_1, Ecto_sp2_M_contig653_13448_1, Ecto_sp2_M_contig3771_9531_1, Ecto_sp2_M_contig567_12330_1, Ecto_sp2_M_contig567_12331_1, Ecto_sp2_M_contig273_7513_1, Ecto_sp2_M_contig3495_9034_1